KBase model GCF_000233435.1: Valine, leucine and isoleucine degradation
Organism: Blattabacterium sp. (Mastotermes darwiniensis) str. MADAR
12 reactions and 3 genes.
The model file names no subsystems; reactions are grouped by the subsystem or pathway that their identifiers have in BiGG, VMH, KEGG or MetaCyc, so a group may be only a fragment of its pathway.

reaction | equation | compartment | EC | gene rule | PMID
rxn01925_c0: 2-methylpropanoyl-CoA:enzyme N6-(dihydrolipoyl)lysine S-(2-methylpropanoyl)transferase | Dihydrolipoamide + Isobutyryl-CoA <=> CoA + S-(2-Methylpropionyl)-dihydrolipoamide | cytosol | 2.3.1.168 | MADAR_RS00035 | -
rxn07431_c0: rxn07431 | Lipoamide + 2-Methyl-1-hydroxypropyl-TPP <=> TPP + S-(2-Methylpropionyl)-dihydrolipoamide | cytosol | 1.2.4.4 | MADAR_RS00895 | -
rxn07434_c0: rxn07434 | TPP + H+ + 3MOP => CO2 + 2-Methyl-1-hydroxybutyl-TPP | cytosol | 1.2.4.4 | MADAR_RS00895 | -
rxn07435_c0: rxn07435 | Lipoamide + 2-Methyl-1-hydroxybutyl-TPP <=> TPP + S-(2-Methylbutanoyl)-dihydrolipoamide-E | cytosol | 1.2.4.4 | MADAR_RS00895 | -
rxn07433_c0: rxn07433 | Lipoamide + 3-Methyl-1-hydroxybutyl-TPP <=> TPP + S-(3-Methylbutanoyl)-dihydrolipoamide-E | cytosol | 1.2.4.4 | MADAR_RS00895 | -
rxn07430_c0: rxn07430 | TPP + H+ + 3-Methyl-2-oxobutanoate => CO2 + 2-Methyl-1-hydroxypropyl-TPP | cytosol | 1.2.4.4 | MADAR_RS00895 | -
rxn07432_c0: rxn07432 | TPP + H+ + 4MOP => CO2 + 3-Methyl-1-hydroxybutyl-TPP | cytosol | 1.2.4.4 | MADAR_RS00895 | -
rxn06586_c0: 3-methylbutanoyl-CoA:enzyme N6-(dihydrolipoyl)lysine S-(3-methylbutanoyl)transferase | Dihydrolipoamide + Isovaleryl-CoA <=> CoA + S-(3-Methylbutanoyl)-dihydrolipoamide-E | cytosol | 2.3.1.168 | MADAR_RS00035 | -
rxn06335_c0: (S)-2-methylbutanoyl-CoA:enzyme N6-(dihydrolipoyl)lysine S-(2-methylbutanoyl)transferase | Dihydrolipoamide + 2-Methylbutyryl-CoA <=> CoA + S-(2-Methylbutanoyl)-dihydrolipoamide-E | cytosol | 2.3.1.168 | MADAR_RS00035 | -
rxn01575_c0: L-Isoleucine:2-oxoglutarate aminotransferase | 2-Oxoglutarate + L-Isoleucine <=> L-Glutamate + 3MOP | cytosol | 2.6.1.42 | MADAR_RS00900 | -
rxn00903_c0: L-Valine:2-oxoglutarate aminotransferase | 2-Oxoglutarate + L-Valine <=> L-Glutamate + 3-Methyl-2-oxobutanoate | cytosol | 2.6.1.42, 2.6.1.6 | MADAR_RS00900 | -
rxn00806_c0: L-Leucine:2-oxoglutarate aminotransferase | 2-Oxoglutarate + L-Leucine <=> L-Glutamate + 4MOP | cytosol | 2.6.1.42, 2.6.1.6, 2.6.1.67 | MADAR_RS00900 | -